Tetracycline biosynthesis in Rhizobium meliloti (strain 1021)
Subsystem of Path2Models BMID000000141718, a genome-scale metabolic model of Rhizobium meliloti (strain 1021). It holds 1 reaction and 4 genes.
The model assigns no subsystems; reactions are grouped by the KEGG pathway of their KEGG reaction, so a group may be only a fragment of its pathway. Arrows are two-way because the pipeline did not curate directions.

- H(+) + malonyl-CoA(5-) + ADP + phosphate <=> acetyl-CoA(4-) + ATP + bicarbonate in the intracellular. Acetyl-CoA:carbon-dioxide ligase (ADP-forming) (EC 6.4.1.2), encoded by SMc00690 or SMc01344 or SMc01345 or SMc02764. KEGG R00742.

Genes: SMc00690, SMc01344, SMc01345, SMc02764